Reactions with no subsystem in Homo sapiens
Subsystem of HeartModel (csbl/Jenior_RIPTiDe_2020), a genome-scale metabolic model of Homo sapiens. It holds 2 reactions and 24 genes.

1. RCR20085, EC 3.6.1.3, 3.6.1.5, 3.6.3.1, 3.6.3.10, 3.6.3.14, 3.6.3.8, 3.6.3.9, 3.6.4.3, 3.6.4.4, 3.6.4.6, 3.6.4.12, 3.6.4.13
   ADP [mitochondrion] + 2.7 H+ [cytosol] + Pi [mitochondrion] → ATP [mitochondrion] + 2.7 H+ [mitochondrion] + H2O [mitochondrion]
   Genes: ATP5F1A and ATP5F1B and ATP5F1C and ATP5F1D and ATP5F1E and ATP5PO and MT-ATP6 and (ATP5PB or ATP5MC1 or ATP5MC2) and ATP5MC3 and ATP5PD and ATP5ME and ATP5MF and ATP5MG and ATP5PF and MT-ATP8
   Evidence: PMID 11959398, 12110673, 15528193

2. RCR21048, EC 1.6.5.3
   5 H+ [mitochondrion] + NADH [mitochondrion] + 0.01 O2 [mitochondrion] + ubiquinone [mitochondrion] → 4 H+ [cytosol] + NAD+ [mitochondrion] + 0.01 O2- [mitochondrion] + ubiquinol [mitochondrion]
   Genes: MT-ND1 and MT-ND2 and MT-ND3 and MT-ND4 and MT-ND4L and MT-ND5 and MT-ND6
   Evidence: PMID 19185523, 19185524, 7180843

Genes: ATP5F1A, ATP5F1B, ATP5F1C, ATP5F1D, ATP5F1E, ATP5PO, MT-ATP6, ATP5PB, ATP5MC1, ATP5MC2, ATP5MC3, ATP5PD, ATP5ME, ATP5MF, ATP5MG, ATP5PF, MT-ATP8, MT-ND1, MT-ND2, MT-ND3, MT-ND4, MT-ND4L, MT-ND5, MT-ND6